One subsystem of m9-EX_glc_e:2.48-EX_glcn_e:2.48-EX_fru_e:0.44Context_Model (extrevaro/e-merlin), a genome-scale metabolic model of Pseudomonas putida KT2440: 81 reactions and 20 genes.
The model file names no subsystems; reactions are grouped by the subsystem or pathway that their identifiers have in BiGG, VMH, KEGG or MetaCyc, so a group may be only a fragment of its pathway.

- 2-Acyl-sn-glycero-3-phosphoglycerol (n-C16:0) + Palmitoyl-ACP (n-C16:0ACP) → Acyl carrier protein + Phosphatidylglycerol (dihexadecanoyl, n-C16:0) in the cytosol. 2 acyl acyl carrier protein glycerophospho glycerol acyltransferase  n C160, encoded by PP_1700.
- 2-Acyl-sn-glycero-3-phosphoglycerol (n-C16:1) + Cis-hexadec-9-enoyl-[acyl-carrier protein] (n-C16:1) → Acyl carrier protein + Phosphatidylglycerol (dihexadec-9-enoyl, n-C16:1) in the cytosol. 2 acyl acyl carrier protein glycerophospho glycerol acyltransferase  n C160, encoded by PP_1700.
- 2 S-Adenosyl-L-methionine + Phosphatidylglycerol (dihexadec-9-enoyl, n-C16:1) → 2 S-Adenosyl-L-homocysteine + Cyclopropane phosphatidylglycerol (dihexadec-9,10-cyclo-anoyl, n-C16:0 cyclo) + 2 H+ in the cytosol. Cyclopropane fatty acid synthase (Phosphatidylglycerol, n-C16:0) (EC 2.1.1.79), encoded by PP_2734 or PP_5365.
- 2-Acyl-sn-glycero-3-phosphoglycerol (n-C18:0) + Octadecanoyl-ACP (n-C18:0ACP) → Acyl carrier protein + Phosphatidylglycerol (dioctadecanoyl, n-C18:0) in the cytosol. 2 acyl acyl carrier protein glycerophospho glycerol acyltransferase  n C160, encoded by PP_1700.
- 2-Acyl-sn-glycero-3-phosphoglycerol (n-C18:1) + Cis-octadec-11-enoyl-[acyl-carrier protein] (n-C18:1) → Acyl carrier protein + Phosphatidylglycerol (dioctadec-11-enoyl, n-C18:1) in the cytosol. 2 acyl acyl carrier protein glycerophospho glycerol acyltransferase  n C160, encoded by PP_1700.
- 2 S-Adenosyl-L-methionine + Phosphatidylglycerol (dioctadec-11-enoyl, n-C18:1) → 2 S-Adenosyl-L-homocysteine + Cyclopropane phosphatidylglycerol (dioctadec-11,12-cyclo-anoyl, n-C18:0 cyclo) + 2 H+ in the cytosol. Cyclopropane fatty acid synthase (Phosphatidylglycerol, n-C18:0) (EC 2.1.1.79), encoded by PP_2734.
- 2-Acyl-sn-glycero-3-phosphoethanolamine (n-C16:0) + Palmitoyl-ACP (n-C16:0ACP) → Acyl carrier protein + Phosphatidylethanolamine (dihexadecanoyl, n-C16:0) in the cytosol. 2 acyl acyl carrier protein glycerophospho glycerol acyltransferase  n C160, encoded by PP_1700.
- 2-Acyl-sn-glycero-3-phosphoethanolamine (n-C16:1) + Cis-hexadec-9-enoyl-[acyl-carrier protein] (n-C16:1) → Acyl carrier protein + Phosphatidylethanolamine (dihexadec-9enoyl, n-C16:1) in the cytosol. 2 acyl acyl carrier protein glycerophospho glycerol acyltransferase  n C160, encoded by PP_1700.
- 2 S-Adenosyl-L-methionine + Phosphatidylethanolamine (dihexadec-9enoyl, n-C16:1) → 2 S-Adenosyl-L-homocysteine + Cyclopropane phosphatidylethanolamine (dihexadec-9,10-cyclo-anoyl, n-C16:0 cyclo) + 2 H+ in the cytosol. Cyclopropane fatty acid synthase (Phosphatidylethanolamine, n-C16:0) (EC 2.1.1.79), encoded by PP_2734 or PP_5365.
- 2-Acyl-sn-glycero-3-phosphoethanolamine (n-C18:0) + Octadecanoyl-ACP (n-C18:0ACP) → Acyl carrier protein + Phosphatidylethanolamine (dioctadecanoyl, n-C18:0) in the cytosol. 2 acyl acyl carrier protein glycerophospho glycerol acyltransferase  n C160, encoded by PP_1700.
- 2-Acyl-sn-glycero-3-phosphoethanolamine (n-C18:1) + Cis-octadec-11-enoyl-[acyl-carrier protein] (n-C18:1) → Acyl carrier protein + Phosphatidylethanolamine (dioctadec-11-enoyl, n-C18:1) in the cytosol. 2 acyl acyl carrier protein glycerophospho glycerol acyltransferase  n C160, encoded by PP_1700.
- 2 S-Adenosyl-L-methionine + Phosphatidylethanolamine (dioctadec-11-enoyl, n-C18:1) → 2 S-Adenosyl-L-homocysteine + Cyclopropane phosphatidylethanolamine (dioctadec-11,12-cyclo-anoyl, n-C18:0 cyclo) + 2 H+ in the cytosol. Cyclopropane fatty acid synthase (Phosphatidylethanolamine, n-C18:0) (EC 2.1.1.79), encoded by PP_2734.
- Sn-Glycero-3-phosphoethanolamine + H2O → Ethanolamine + Glycerol 3-phosphate + H+ in the cytosol. Glycerophosphodiester phosphodiesterase (Glycerophosphoethanolamine) (EC 3.1.4.2, 3.1.4.46), encoded by PP_2152.
- Glycerol 3-phosphate + Myristoyl-ACP (n-C14:0ACP) → 1-tetradecanoyl-sn-glycerol 3-phosphate + Acyl carrier protein in the cytosol. Glycerol-3-phosphate acyltransferase (C14:0) (EC 2.3.1.15), encoded by PP_1520.
- 1-tetradecanoyl-sn-glycerol 3-phosphate + Myristoyl-ACP (n-C14:0ACP) → Acyl carrier protein + 1,2-ditetradecanoyl-sn-glycerol 3-phosphate in the cytosol. 1-tetradecanoyl-sn-glycerol 3-phosphate O-acyltransferase (n-C14:0) (EC 2.3.1.51), encoded by PP_0058 or PP_1844.
- CTP C9H12N3O14P3 + H+ + 1,2-ditetradecanoyl-sn-glycerol 3-phosphate → CDP-1,2-ditetradecanoylglycerol + Diphosphate in the cytosol. CDP-diacylglycerol synthetase (n-C14:0) (EC 2.7.7.41), encoded by PP_1596.
- CDP-1,2-ditetradecanoylglycerol + Glycerol 3-phosphate → CMP C9H12N3O8P + H+ + Phosphatidylglycerophosphate (ditetradecanoyl, n-C14:0) in the cytosol. Phosphatidylglycerol synthase (n-C14:0), encoded by PP_4097.
- H2O + Phosphatidylglycerophosphate (ditetradecanoyl, n-C14:0) → Phosphatidylglycerol (ditetradecanoyl, n-C14:0) + Phosphate in the cytosol. Phosphatidylglycerol phosphate phosphatase (n-C14:0), encoded by PP_0520.
- CDP-1,2-ditetradecanoylglycerol + L-Serine → CMP C9H12N3O8P + H+ + Phosphatidylserine (ditetradecanoyl, n-C14:0) in the cytosol. Phosphatidylserine syntase (n-C14:0), encoded by PP_3664 or PP_4677.
- H+ + Phosphatidylserine (ditetradecanoyl, n-C14:0) → CO2 + Phosphatidylethanolamine (ditetradecanoyl, n-C14:0) in the cytosol. Phosphatidylserine decarboxylase (n-C14:0), encoded by PP_4908.
- Glycerol 3-phosphate + Palmitoyl-ACP (n-C16:0ACP) → 1-hexadecanoyl-sn-glycerol 3-phosphate + Acyl carrier protein in the cytosol. Glycerol-3-phosphate acyltransferase (C16:0) (EC 2.3.1.15), encoded by PP_1520.
- 1-hexadecanoyl-sn-glycerol 3-phosphate + Palmitoyl-ACP (n-C16:0ACP) → Acyl carrier protein + 1,2-dihexadecanoyl-sn-glycerol 3-phosphate in the cytosol. 1-hexadecanoyl-sn-glycerol 3-phosphate O-acyltransferase (n-C16:0) (EC 2.3.1.51), encoded by PP_0058 or PP_1844.
- CTP C9H12N3O14P3 + H+ + 1,2-dihexadecanoyl-sn-glycerol 3-phosphate → CDP-1,2-dihexadecanoylglycerol + Diphosphate in the cytosol. CDP-diacylglycerol synthetase (n-C16:0) (EC 2.7.7.41), encoded by PP_1596.
- CDP-1,2-dihexadecanoylglycerol + Glycerol 3-phosphate → CMP C9H12N3O8P + H+ + Phosphatidylglycerophosphate (dihexadecanoyl, n-C16:0) in the cytosol. Phosphatidylglycerol synthase (n-C16:0) (EC 2.7.8.5), encoded by PP_4097.
- H2O + Phosphatidylglycerophosphate (dihexadecanoyl, n-C16:0) → Phosphatidylglycerol (dihexadecanoyl, n-C16:0) + Phosphate in the cytosol. Phosphatidylglycerol phosphate phosphatase (n-C16:0) (EC 3.1.3.27), encoded by PP_0520.
- CDP-1,2-dihexadecanoylglycerol + L-Serine → CMP C9H12N3O8P + H+ + Phosphatidylserine (dihexadecanoyl, n-C16:0) in the cytosol. Phosphatidylserine syntase (n-C16:0) (EC 2.7.8.8), encoded by PP_3664 or PP_4677.
- H+ + Phosphatidylserine (dihexadecanoyl, n-C16:0) → CO2 + Phosphatidylethanolamine (dihexadecanoyl, n-C16:0) in the cytosol. Phosphatidylserine decarboxylase (n-C16:0) (EC 4.1.1.65), encoded by PP_4908.
- Glycerol 3-phosphate + Cis-hexadec-9-enoyl-[acyl-carrier protein] (n-C16:1) → 1-hexadec-9-enoyl-sn-glycerol 3-phosphate + Acyl carrier protein in the cytosol. Glycerol-3-phosphate acyltransferase (C16:1) (EC 2.3.1.15), encoded by PP_1520.
- 1-hexadec-9-enoyl-sn-glycerol 3-phosphate + Cis-hexadec-9-enoyl-[acyl-carrier protein] (n-C16:1) → Acyl carrier protein + 1,2-dihexadec-9-enoyl-sn-glycerol 3-phosphate in the cytosol. 1-hexadec-7-enoyl-sn-glycerol 3-phosphate O-acyltransferase (n-C16:1) (EC 2.3.1.51), encoded by PP_0058 or PP_1844.
- CTP C9H12N3O14P3 + H+ + 1,2-dihexadec-9-enoyl-sn-glycerol 3-phosphate → CDP-1,2-dihexadec-9-enoylglycerol + Diphosphate in the cytosol. CDP-diacylglycerol synthetase (n-C16:1) (EC 2.7.7.41), encoded by PP_1596.
- CDP-1,2-dihexadec-9-enoylglycerol + Glycerol 3-phosphate → CMP C9H12N3O8P + H+ + Phosphatidylglycerophosphate (dihexadec-9-enoyl, n-C16:1) in the cytosol. Phosphatidylglycerol synthase (n-C16:1) (EC 2.7.8.5), encoded by PP_4097.
- H2O + Phosphatidylglycerophosphate (dihexadec-9-enoyl, n-C16:1) → Phosphatidylglycerol (dihexadec-9-enoyl, n-C16:1) + Phosphate in the cytosol. Phosphatidylglycerol phosphate phosphatase (n-C16:1) (EC 3.1.3.27), encoded by PP_0520.
- CDP-1,2-dihexadec-9-enoylglycerol + L-Serine → CMP C9H12N3O8P + H+ + Phosphatidylserine (dihexadec-9-enoyl, n-C16:1) in the cytosol. Phosphatidylserine syntase (n-C16:1) (EC 2.7.8.8), encoded by PP_3664 or PP_4677.
- H+ + Phosphatidylserine (dihexadec-9-enoyl, n-C16:1) → CO2 + Phosphatidylethanolamine (dihexadec-9enoyl, n-C16:1) in the cytosol. Phosphatidylserine decarboxylase (n-C16:1) (EC 4.1.1.65), encoded by PP_4908.
- Glycerol 3-phosphate + Octadecanoyl-ACP (n-C18:0ACP) → 1-octadecanoyl-sn-glycerol 3-phosphate + Acyl carrier protein in the cytosol. Glycerol-3-phosphate acyltransferase (C18:0) (EC 2.3.1.15), encoded by PP_1520.
- 1-octadecanoyl-sn-glycerol 3-phosphate + Octadecanoyl-ACP (n-C18:0ACP) → Acyl carrier protein + 1,2-dioctadecanoyl-sn-glycerol 3-phosphate in the cytosol. 1-octadecanoyl-sn-glycerol 3-phosphate O-acyltransferase (n-C18:0) (EC 2.3.1.51), encoded by PP_0058 or PP_1844.
- CTP C9H12N3O14P3 + H+ + 1,2-dioctadecanoyl-sn-glycerol 3-phosphate → CDP-1,2-dioctadecanoylglycerol + Diphosphate in the cytosol. CDP-diacylglycerol synthetase (n-C18:0) (EC 2.7.7.41), encoded by PP_1596.
- CDP-1,2-dioctadecanoylglycerol + Glycerol 3-phosphate → CMP C9H12N3O8P + H+ + Phosphatidylglycerophosphate (dioctadecanoyl, n-C18:0) in the cytosol. Phosphatidylglycerol synthase (n-C18:0) (EC 2.7.8.5), encoded by PP_4097.
- H2O + Phosphatidylglycerophosphate (dioctadecanoyl, n-C18:0) → Phosphatidylglycerol (dioctadecanoyl, n-C18:0) + Phosphate in the cytosol. Phosphatidylglycerol phosphate phosphatase (n-C18:0) (EC 3.1.3.27), encoded by PP_0520.
- CDP-1,2-dioctadecanoylglycerol + L-Serine → CMP C9H12N3O8P + H+ + Phosphatidylserine (dioctadecanoyl, n-C18:0) in the cytosol. Phosphatidylserine syntase (n-C18:0) (EC 2.7.8.8), encoded by PP_3664 or PP_4677.
- H+ + Phosphatidylserine (dioctadecanoyl, n-C18:0) → CO2 + Phosphatidylethanolamine (dioctadecanoyl, n-C18:0) in the cytosol. Phosphatidylserine decarboxylase (n-C18:0) (EC 4.1.1.65), encoded by PP_4908.
- Glycerol 3-phosphate + Cis-octadec-11-enoyl-[acyl-carrier protein] (n-C18:1) → 1-octadec-11-enoyl-sn-glycerol 3-phosphate + Acyl carrier protein in the cytosol. Glycerol-3-phosphate acyltransferase (C18:1) (EC 2.3.1.15), encoded by PP_1520.
- 1-octadec-11-enoyl-sn-glycerol 3-phosphate + Cis-octadec-11-enoyl-[acyl-carrier protein] (n-C18:1) → Acyl carrier protein + 1,2-dioctadec-11-enoyl-sn-glycerol 3-phosphate in the cytosol. 1-octadec-7-enoyl-sn-glycerol 3-phosphate O-acyltransferase (n-C18:1) (EC 2.3.1.51), encoded by PP_0058 or PP_1844.
- CTP C9H12N3O14P3 + H+ + 1,2-dioctadec-11-enoyl-sn-glycerol 3-phosphate → CDP-1,2-dioctadec-11-enoylglycerol + Diphosphate in the cytosol. CDP-diacylglycerol synthetase (n-C18:1) (EC 2.7.7.41), encoded by PP_1596.
- CDP-1,2-dioctadec-11-enoylglycerol + Glycerol 3-phosphate → CMP C9H12N3O8P + H+ + Phosphatidylglycerophosphate (dioctadec-11-enoyl, n-C18:1) in the cytosol. Phosphatidylglycerol synthase (n-C18:1) (EC 2.7.8.5), encoded by PP_4097.
- H2O + Phosphatidylglycerophosphate (dioctadec-11-enoyl, n-C18:1) → Phosphatidylglycerol (dioctadec-11-enoyl, n-C18:1) + Phosphate in the cytosol. Phosphatidylglycerol phosphate phosphatase (n-C18:1) (EC 3.1.3.27), encoded by PP_0520.
- CDP-1,2-dioctadec-11-enoylglycerol + L-Serine → CMP C9H12N3O8P + H+ + Phosphatidylserine (dioctadec-11-enoyl, n-C18:1) in the cytosol. Phosphatidylserine syntase (n-C18:1) (EC 2.7.8.8), encoded by PP_3664 or PP_4677.
- H+ + Phosphatidylserine (dioctadec-11-enoyl, n-C18:1) → CO2 + Phosphatidylethanolamine (dioctadec-11-enoyl, n-C18:1) in the cytosol. Phosphatidylserine decarboxylase (n-C18:1) (EC 4.1.1.65), encoded by PP_4908.
- Glycerophosphoglycerol + H2O → Glycerol 3-phosphate + Glycerol + H+ in the cytosol. Glycerophosphodiester phosphodiesterase (Glycerophosphoglycerol) (EC 3.1.4.46), encoded by PP_2152.
- 1-Acyl-sn-glycero-3-phosphoethanolamine (n-C16:0) + H2O → Sn-Glycero-3-phosphoethanolamine + H+ + Hexadecanoate (n-C16:0) in the periplasm. Lysophospholipase L1 (2-acylglycerophosphoethanolamine, n-C16:0) (periplasm), encoded by PP_2318.
- 1-Acyl-sn-glycero-3-phosphoethanolamine (n-C16:1) + H2O → Sn-Glycero-3-phosphoethanolamine + H+ + Hexadecenoate (n-C16:1) in the periplasm. Lysophospholipase L1 (2-acylglycerophosphoethanolamine, n-C16:1) (periplasm), encoded by PP_2318.
- 1-Acyl-sn-glycero-3-phosphoethanolamine (n-C18:0) + H2O → Sn-Glycero-3-phosphoethanolamine + H+ + Octadecanoate (n-C18:0) in the periplasm. Lysophospholipase L1 (2-acylglycerophosphoethanolamine, n-C18:0) (periplasm), encoded by PP_2318.
- 1-Acyl-sn-glycero-3-phosphoethanolamine (n-C18:1) + H2O → Sn-Glycero-3-phosphoethanolamine + H+ + Vaccenic acid in the periplasm. Lysophospholipase L1  2 acylglycerophosphoethanolamine  n C181   periplasm, encoded by PP_2318.
- 1-Acyl-sn-glycero-3-phosphoglycerol (n-C16:0) + H2O → Glycerophosphoglycerol + H+ + Hexadecanoate (n-C16:0) in the periplasm. Lysophospholipase L1 (2-acylglycerophosphoglycerol, n-C16:0) (periplasm), encoded by PP_2318.
- 1-Acyl-sn-glycero-3-phosphoglycerol (n-C16:1) + H2O → Glycerophosphoglycerol + H+ + Hexadecenoate (n-C16:1) in the periplasm. Lysophospholipase L1 (2-acylglycerophosphoglycerol, n-C16:1) (periplasm), encoded by PP_2318.
- 1-Acyl-sn-glycero-3-phosphoglycerol (n-C18:0) + H2O → Glycerophosphoglycerol + H+ + Octadecanoate (n-C18:0) in the periplasm. Lysophospholipase L1 (2-acylglycerophosphoglycerol, n-C18:0) (periplasm), encoded by PP_2318.
- 1-Acyl-sn-glycero-3-phosphoglycerol (n-C18:1) + H2O → Glycerophosphoglycerol + H+ + Vaccenic acid in the periplasm. Lysophospholipase L1  2 acylglycerophosphoglycerol  n C181   periplasm, encoded by PP_2318.
- Choline phosphate C5H13NO4P + H2O → Choline C5H14NO + Phosphate in the cytosol. Choline phosphate phosphatase (EC 3.1.3.75), encoded by PP_5130.
- Ethanolamine phosphate C2H7NO4P + H2O → Ethanolamine + Phosphate in the cytosol. Ethanolamine phosphate phosphatase (EC 3.1.3.75), encoded by PP_5130.
- 1-dodecanoyl-sn-glycerol 3-phosphate + Dodecanoyl-ACP (n-C12:0ACP) → Acyl carrier protein + 1,2-didodecanoyl-sn-glycerol 3-phosphate in the cytosol. 1-tetradecanoyl-sn-glycerol 3-phosphate O-acyltransferase (n-C12:0) (EC 2.3.1.51), encoded by PP_0058 or PP_1844.
- CTP C9H12N3O14P3 + H+ + 1,2-didodecanoyl-sn-glycerol 3-phosphate → CDP-1,2-didodecanoylglycerol + Diphosphate in the cytosol. CDP-diacylglycerol synthetase (n-C12:0) (EC 2.7.7.41), encoded by PP_1596.
- CDP-1,2-didodecanoylglycerol + L-Serine → CMP C9H12N3O8P + H+ + Phosphatidylserine (didodecanoyl, n-C12:0) in the cytosol. Phosphatidylserine syntase (n-C12:0) (EC 2.7.8.8), encoded by PP_3664 or PP_4677.
- H+ + Phosphatidylserine (didodecanoyl, n-C12:0) → CO2 + Phosphatidylethanolamine (didodecanoyl, n-C12:0) in the cytosol. Phosphatidylserine decarboxylase (n-C12:0) (EC 4.1.1.65), encoded by PP_4908.
- 1-tetradec-7-enoyl-sn-glycerol 3-phosphate + Cis-tetradec-7-enoyl-[acyl-carrier protein] (n-C14:1) → Acyl carrier protein + 1,2-ditetradec-7-enoyl-sn-glycerol 3-phosphate in the cytosol. 1-tetradec-7-enoyl-sn-glycerol 3-phosphate O-acyltransferase (n-C14:1) (EC 2.3.1.51), encoded by PP_0058 or PP_1844.
- CTP C9H12N3O14P3 + H+ + 1,2-ditetradec-7-enoyl-sn-glycerol 3-phosphate → CDP-1,2-ditetradec-7-enoylglycerol + Diphosphate in the cytosol. CDP-diacylglycerol synthetase (n-C14:1) (EC 2.7.7.41), encoded by PP_1596.
- CDP-1,2-ditetradec-7-enoylglycerol + L-Serine → CMP C9H12N3O8P + H+ + Phosphatidylserine (ditetradec-7-enoyl, n-C14:1) in the cytosol. Phosphatidylserine syntase (n-C14:1), encoded by PP_3664 or PP_4677.
- H+ + Phosphatidylserine (ditetradec-7-enoyl, n-C14:1) → CO2 + Phosphatidylethanolamine (ditetradec-7-enoyl, n-C14:1) in the cytosol. Phosphatidylserine decarboxylase (n-C14:1), encoded by PP_4908.
- 2 Phosphatidylglycerol (didodecanoyl, n-C12:0) ⇌ Cardiolipin (tetradodecanoyl, n-C12:0) + Glycerol in the periplasm. Cardiolipin synthase (periplasmic, n-C12:0), encoded by PP_3264 or PP_5364.
- 2 Phosphatidylglycerol (ditetradecanoyl, n-C14:0) ⇌ Cardiolipin (tetratetradecanoyl, n-C14:0) + Glycerol in the periplasm. Cardiolipin synthase (periplasmic, n-C14:0), encoded by PP_3264 or PP_5364.
- 2 Phosphatidylglycerol (ditetradec-7-enoyl, n-C14:1) ⇌ Cardiolipin (tetratetradec-7-enoyl, n-C14:1) + Glycerol in the periplasm. Cardiolipin synthase (periplasmic, n-C14:1), encoded by PP_3264 or PP_5364.
- 2 Phosphatidylglycerol (dihexadecanoyl, n-C16:0) ⇌ Cardiolipin (tetrahexadecanoyl, n-C16:0) + Glycerol in the periplasm. Cardiolipin synthase (periplasmic, n-C16:0), encoded by PP_3264 or PP_5364.
- 2 Phosphatidylglycerol (dihexadec-9-enoyl, n-C16:1) ⇌ Cardiolipin (tetrahexadec-9-enoyl, n-C16:1) + Glycerol in the periplasm. Cardiolipin synthase (periplasmic, n-C16:1), encoded by PP_3264 or PP_5364.
- 2 Phosphatidylglycerol (dioctadecanoyl, n-C18:0) ⇌ Cardiolipin (tetraoctadecanoyl, n-C18:0) + Glycerol in the periplasm. Cardiolipin synthase (periplasmic, n-C18:0), encoded by PP_3264 or PP_5364.
- 2 Phosphatidylglycerol (dioctadec-11-enoyl, n-C18:1) ⇌ Cardiolipin (tetraoctadec-11-enoyl, n-C18:1) + Glycerol in the periplasm. Cardiolipin synthase (periplasmic, n-C18:1), encoded by PP_3264 or PP_5364.
- 1,2-Diacyl-sn-glycerol (didodecanoyl, n-C12:0) + ATP C10H12N5O13P3 → ADP C10H12N5O10P2 + H+ + 1,2-didodecanoyl-sn-glycerol 3-phosphate in the cytosol. Diacylglycerol kinase (n-C12:0), encoded by PP_1636 or PP_2973.
- 1,2-Diacyl-sn-glycerol (ditetradecanoyl, n-C14:0) + ATP C10H12N5O13P3 → ADP C10H12N5O10P2 + H+ + 1,2-ditetradecanoyl-sn-glycerol 3-phosphate in the cytosol. Diacylglycerol kinase (n-C14:0), encoded by PP_1636 or PP_2973.
- 1,2-Diacyl-sn-glycerol (ditetradec-7-enoyl, n-C14:1) + ATP C10H12N5O13P3 → ADP C10H12N5O10P2 + H+ + 1,2-ditetradec-7-enoyl-sn-glycerol 3-phosphate in the cytosol. Diacylglycerol kinase (n-C14:1), encoded by PP_1636 or PP_2973.
- 1,2-Diacyl-sn-glycerol (dihexadecanoyl, n-C16:0) + ATP C10H12N5O13P3 → ADP C10H12N5O10P2 + H+ + 1,2-dihexadecanoyl-sn-glycerol 3-phosphate in the cytosol. Diacylglycerol kinase (n-C16:0) (EC 2.7.1.107), encoded by PP_1636 or PP_2125 or PP_2973.
- 1,2-Diacyl-sn-glycerol (dihexadec-9-enoyl, n-C16:1) + ATP C10H12N5O13P3 → ADP C10H12N5O10P2 + H+ + 1,2-dihexadec-9-enoyl-sn-glycerol 3-phosphate in the cytosol. Diacylglycerol kinase (n-C16:1), encoded by PP_1636 or PP_2973.
- 1,2-Diacyl-sn-glycerol (dioctadecanoyl, n-C18:0) + ATP C10H12N5O13P3 → ADP C10H12N5O10P2 + H+ + 1,2-dioctadecanoyl-sn-glycerol 3-phosphate in the cytosol. Diacylglycerol kinase (n-C18:0), encoded by PP_1636 or PP_2973.
- 1,2-Diacyl-sn-glycerol (dioctadec-11-enoyl, n-C18:1) + ATP C10H12N5O13P3 → ADP C10H12N5O10P2 + H+ + 1,2-dioctadec-11-enoyl-sn-glycerol 3-phosphate in the cytosol. Diacylglycerol kinase (n-C18:1), encoded by PP_1636 or PP_2973.

Genes: PP_1700, PP_2734, PP_5365, PP_1520, PP_2152, PP_2318, PP_0520, PP_4097, PP_4908, PP_3664, PP_4677, PP_5130, PP_0058, PP_1844, PP_3264, PP_5364, PP_1636, PP_2973, PP_2125, PP_1596

Subsystem: Glycerophospholipid metabolism